A KEGG organism pathway
Organism: Vibrio cholerae O1 El Tor N16961 (Prokaryotes > Bacteria > other Gammaproteobacteria > Vibrio)
The steps and any description are KEGG's general ones. This genome's genes are matched to them by orthology.

Reactions:
  Acetaldehyde => Acetyl-CoA. Acetaldehyde + CoA + NAD+ <=> Acetyl-CoA + NADH + H+ (R00228, EC 1.2.1.10). Catalysed by acetaldehyde dehydrogenase / alcohol dehydrogenase: VC_2033.
  5-Carboxymethyl-2-hydroxymuconate <=> 5-Carboxy-2-oxohept-3-enedioate (R04379, EC 5.3.3.10). Catalysed by 5-carboxymethyl-2-hydroxymuconate isomerase: VC_2669.
  Phenol => 4-Hydroxybenzoate. 4-Hydroxybenzoate <=> Phenol + CO2 (R01238, EC 4.1.1.61). Catalysed by flavin prenyltransferase: VC_2541.
  1-Hydroxymethylnaphthalene => 1-Naphthaldehyde. 1-Hydroxymethylnaphthalene + NAD+ <=> 1-Naphthaldehyde + NADH + H+ (R06917, EC 1.1.1.1). Catalysed by acetaldehyde dehydrogenase / alcohol dehydrogenase: VC_2033.
  (2-Naphthyl)methanol => 2-Naphthaldehyde. (2-Naphthyl)methanol + NAD+ <=> 2-Naphthaldehyde + NADH + H+ (R06927, EC 1.1.1.1). Catalysed by acetaldehyde dehydrogenase / alcohol dehydrogenase: VC_2033.

The pathway described above: Degradation of aromatic compounds - Vibrio cholerae O1 El Tor N16961
KEGG pathway vch01220
Class: Pathway map
